Pyruvate Metabolism in Escherichia coli Nissle 1917 (genome 316435.10)
Subsystem of BiGGr 316435_10, a genome-scale metabolic model of Escherichia coli Nissle 1917 (genome 316435.10). It holds 10 reactions and 26 genes.
The model file names no subsystems; reactions are grouped by the subsystem or pathway that their identifiers have in BiGG, VMH, KEGG or MetaCyc, so a group may be only a fragment of its pathway.

reaction | equation | compartment | EC | gene rule | PMID
ACKr: acetate kinase | acetate + ATP(4-) <-> acetyl phosphate(2-) + ADP(3-) | cytosol | 2.7.2.1, 2.7.2.15 | OOFGMAPI_02551 or OOFGMAPI_01964 or OOFGMAPI_03444 | -
PTAr: phosphotransacetylase | acetyl-CoA(4-) + phosphate <-> acetyl phosphate(2-) + coenzyme A(4-) | cytosol | 2.3.1.8 | OOFGMAPI_02552 or OOFGMAPI_02689 | -
ACALD: acetaldehyde dehydrogenase (acetylating) | acetaldehyde + coenzyme A(4-) + NAD(1-) <-> acetyl-CoA(4-) + hydron + NADH(2-) | cytosol | 1.2.1.10 | OOFGMAPI_01439 | -
__Ecoli_panGEMs__POR5: Pyruvate synthase | 2 Flavodoxin semi oxidized + coenzyme A(4-) + pyruvate <-> 2 Flavodoxin reduced + acetyl-CoA(4-) + CO2 + hydron | cytosol | - | (OOFGMAPI_01549 and OOFGMAPI_00709) or (OOFGMAPI_01549 and OOFGMAPI_03105) | -
ALCD2x: alcohol dehydrogenase (ethanol) | ethanol + NAD(1-) <-> acetaldehyde + hydron + NADH(2-) | cytosol | 1.1.1.1, 1.1.1.71 | OOFGMAPI_01439 or OOFGMAPI_01631 | -
OAADC: oxaloacetate decarboxylase | hydron + oxaloacetate(2-) -> CO2 + pyruvate | cytosol | 1.1.1.38, 1.1.1.40, 4.1.1.3 | OOFGMAPI_01965 | -
PFL: pyruvate formate lyase | coenzyme A(4-) + pyruvate -> acetyl-CoA(4-) + formate | cytosol | 2.3.1.54 | (OOFGMAPI_00914 and OOFGMAPI_00915) or (OOFGMAPI_00914 and OOFGMAPI_03443) or (OOFGMAPI_04388 and OOFGMAPI_04389) or ((OOFGMAPI_00914 and OOFGMAPI_00915) and OOFGMAPI_02798) | -
FHL: Formate-hydrogen lyase | formate + hydron -> CO2 + dihydrogen | cytosol | - | OOFGMAPI_04550 and (OOFGMAPI_02922 and OOFGMAPI_02923 and OOFGMAPI_02924 and OOFGMAPI_02920 and OOFGMAPI_02921 and OOFGMAPI_02919) | - Closed in the default model.
LDH_D: D-lactate dehydrogenase | (R)-lactate + NAD(1-) <-> hydron + NADH(2-) + pyruvate | cytosol | 1.1.1.28 | OOFGMAPI_01552 | -
ACS: acetyl-CoA synthetase | acetate + ATP(4-) + coenzyme A(4-) -> acetyl-CoA(4-) + adenosine 5'-monophosphate(2-) + diphosphate(3-) | cytosol | 6.2.1.1 | OOFGMAPI_04534 | -